AGORA2 Escherichia coli KTE80: Citric acid cycle
Organism: Escherichia coli KTE80
26 reactions and 40 genes.

1. aconitase (half-reaction A, Citrate hydro-lyase) (ACONTa), EC 4.2.1.3
   Citrate <-> cis-Aconitate + H2O  (cytosol)
   Genes: A1UW_RS06290 or (A1UW_RS23900 and A1UW_RS23900)

2. aconitase (half-reaction B, Isocitrate hydro-lyase) (ACONTb), EC 4.2.1.3
   cis-Aconitate + H2O <-> Isocitrate  (cytosol)
   Genes: A1UW_RS06290 or (A1UW_RS23900 and A1UW_RS23900)

3. isocitrate dehydrogenase NAD irreversible (ICDHxi)
   Isocitrate + NAD+ -> 2-Oxoglutarate + CO2 + NADH  (cytosol)

4. 2-oxoglutarate dehydrogenase (r0163c), EC 1.2.4.2
   2-Oxoglutarate + H+ + Thiamine diphosphate -> 3-Carboxy-1-hydroxypropyl-ThPP + CO2  (cytosol)
   Genes: 1182687.3.5140_13.peg or 1182687.3.731_11.peg or 1182687.3.732_12.peg

5. 3-Carboxy-1-hydroxypropyl-ThPP:lipoamide (3CARLPDH), EC 1.2.4.2
   3-Carboxy-1-hydroxypropyl-ThPP + lipoamide <-> S-Succinyldihydrolipoamide + Thiamine diphosphate  (cytosol)
   Genes: 1182687.3.5140_13.peg or 1182687.3.731_11.peg or 1182687.3.732_12.peg

6. Isocitrate Dehydrogenase (NADP) (ICDHy), EC 1.1.1.42
   Isocitrate + NADP+ -> 2-Oxoglutarate + CO2 + NADPH  (cytosol)
   Genes: 1182687.3.1164_7.peg or 1182687.3.1219_7.peg

7. Isocitrate lyase (ICL), EC 4.1.3.1
   Isocitrate -> glyoxylate + Succinate  (cytosol)
   Genes: 1182687.3.4494_41.peg

8. succinate dehydrogenase (SUCD1i)
   FAD + Succinate -> FADH2 + Fumarate  (cytosol)

9. fumarate reductase (FRD2), EC 1.3.99.1
   Fumarate + Menaquinol 8 -> Menaquinone 8 + Succinate  (cytosol)
   Genes: 1182687.3.4703_26.peg or 1182687.3.4704_24.peg

10. Malate dehydrogenase (menaquinone 8 as acceptor) (MDH3), EC 1.1.5.4
   L-malate + Menaquinone 8 -> Menaquinol 8 + Oxaloacetate  (cytosol)
   Genes: 1182687.3.2432_40.peg

11. Malate Dehydrogenase (MDH), EC 1.1.1.299, 1.1.1.37
   L-malate + NAD+ <-> H+ + NADH + Oxaloacetate  (cytosol)
   Genes: 1182687.3.3616_38.peg or 1182687.3.813_38.peg

12. ITP oxaloacetate carboxy lyase adding ITP phosphoenolpyruvate forming, irreversible (OAACLi)
   ITP(3-) + Oxaloacetate -> CO2 + IDP(3-) + Phosphoenolpyruvate  (cytosol)
   Genes: A1UW_RS11575 or WP_000050153.1

13. Oxaloacetate synthase, reversible (OAASr), EC 2.3.3.1, 2.3.3.3, 4.1.3.7
   Citrate + CoA + H+ <-> Acetyl-CoA + H2O + Oxaloacetate  (cytosol)
   Genes: 1182687.3.725.peg

14. phosphoenolpyruvate carboxykinase (PPCK), EC 4.1.1.49
   ATP + Oxaloacetate -> ADP + CO2 + Phosphoenolpyruvate  (cytosol)
   Genes: A1UW_RS12975

15. succinate dehydrogenase (irreversible) (menaquinone8) (SUCDimq)
   Menaquinone 8 + Succinate -> Fumarate + Menaquinol 8  (cytosol)
   Genes: 1182687.3.727_29.peg or 1182687.3.728_33.peg

16. fumarate reductase (FRD3), EC 1.3.99.1
   2-Demethylmenaquinol 8 + Fumarate -> 2-Demethylmenaquinone 8 + Succinate  (cytosol)
   Genes: 1182687.3.4703_26.peg or 1182687.3.4704_24.peg

17. succinate dehydrogenase (irreversible) (SUCDi), EC 1.3.5.2
   Ubiquinone-8 + Succinate -> Fumarate + Ubiquinol-8  (cytosol)
   Genes: 1182687.3.727_29.peg or 1182687.3.728_33.peg

18. fumarate reductase (FRD7), EC 1.3.99.1
   Fumarate + Ubiquinol-8 -> Ubiquinone-8 + Succinate  (cytosol)

19. succinyl-CoA synthetase (ADP-forming) (SUCOAS), EC 6.2.1.5
   ATP + CoA + Succinate <-> ADP + phosphate + Succinyl-CoA  (cytosol)
   Genes: 1182687.3.733_21.peg or 1182687.3.734_20.peg

20. succinyl-CoA:enzyme N6-(dihydrolipoyl)lysine S-succinyltransferase, irreversible (r0556ci)
   dihydrolipoamide + Succinyl-CoA -> S-Succinyldihydrolipoamide + CoA  (cytosol)
   Genes: 1182687.3.5140_13.peg or 1182687.3.731_11.peg or 1182687.3.732_12.peg

21. Fumarase (FUM), EC 4.2.1.2
   Fumarate + H2O <-> L-malate  (cytosol)
   Genes: 1182687.3.1755_36.peg or 1182687.3.1756_34.peg or 1182687.3.4670_35.peg or 1182687.3.4689_36.peg or 1182687.3.738_37.peg

22. (S)-Malate:FAD oxidoreductase, irreversible (MALFADOi)
   FAD + L-malate -> FADH2 + Oxaloacetate  (cytosol)
   Genes: A1UW_RS19180 or WP_000758076.1

23. Malate dehydrogenase (ubiquinone 8 as acceptor) (MDH2), EC 1.1.5.4
   L-malate + Ubiquinone-8 -> Oxaloacetate + Ubiquinol-8  (cytosol)
   Genes: 1182687.3.2432_40.peg

24. malic enzyme (NAD) (ME1), EC 1.1.1.38
   L-malate + NAD+ -> CO2 + NADH + Pyruvate  (cytosol)
   Genes: A1UW_RS23175 or WP_000433464.1

25. Citrate Lyase (CITL), EC 4.1.3.6
   Citrate -> Acetate + Oxaloacetate  (cytosol)
   Genes: A1UW_RS03575 or A1UW_RS03580 or A1UW_RS03570

26. succinate dehyrdogenase (SUCD4), EC 1.3.99.1
   FADH2 + Ubiquinone-8 <-> FAD + Ubiquinol-8  (cytosol)
   Genes: ((A1UW_RS03095 or A1UW_RS08225) and (A1UW_RS08220 or A1UW_RS03100 or WP_000775539.1)) or A1UW_RS03110 or A1UW_RS03105